Cardiolipin Biosynthesis CL(10:0/17:0/18:0/24:0) (SMP0178408)

Organism: Homo sapiens
Category: Metabolite Pathway / Metabolic

Description:
Cardiolipin (CL) is an important component of the inner mitochondrial membrane where it constitutes about 20% of the total lipid composition. It is essential for the optimal function of numerous enzymes that are involved in mitochondrial energy metabolism (Wikipedia). Cardiolipin biosynthesis occurs mainly in the mitochondria, but there also exists an alternative synthesis route for CDP-diacylglycerol that takes place in the endoplasmic reticulum. This second route may supplement this pathway. All membrane-localized enzymes are coloured dark green in the image. First, dihydroxyacetone phosphate (or glycerone phosphate) from glycolysis is used by the cytosolic enzyme glycerol-3-phosphate dehydrogenase [NAD(+)] to synthesize sn-glycerol 3-phosphate. Second, the mitochondrial outer membrane enzyme glycerol-3-phosphate acyltransferase esterifies an acyl-group to the sn-1 position of sn-glycerol 3-phosphate to form 1-acyl-sn-glycerol 3-phosphate (lysophosphatidic acid or LPA). Third, the enzyme 1-acyl-sn-glycerol-3-phosphate acyltransferase converts LPA into phosphatidic acid (PA or 1,2-diacyl-sn-glycerol 3-phosphate) by esterifying an acyl-group to the sn-2 position of the glycerol backbone. PA is then transferred to the inner mitochondrial membrane to continue cardiolipin synthesis. Fourth, magnesium-dependent phosphatidate cytidylyltransferase catalyzes the conversion of PA into CDP-diacylglycerol. Fifth, CDP-diacylglycerol--glycerol-3-phosphate 3-phosphatidyltransferase synthesizes phosphatidylglycerophosphate (PGP). Sixth, phosphatidylglycerophosphatase and protein-tyrosine phosphatase dephosphorylates PGP to form phosphatidylglycerol (PG). Last, cardiolipin synthase catalyzes the synthesis of cardiolipin by transferring a phosphatidyl group from a second CDP-diacylglycerol to PG. It requires a divalent metal cation cofactor.

Reactions among these elements:
1. Dihydroxyacetone phosphate + NADH => Glycerol 3-phosphate + NAD; catalyst: Glycerol-3-phosphate dehydrogenase [NAD(+)], cytoplasmic (GPD1)
2. Decanoyl-CoA + Glycerol 3-phosphate => Coenzyme A + LysoPA(10:0/0:0); catalyst: Glycerol-3-phosphate acyltransferase (GPAM), glycerol-3-phosphate acyltransferase
3. LysoPA(10:0/0:0) + Heptadecanoyl-CoA => Coenzyme A + PA(10:0/17:0); catalyst: 1-Acyl-sn-glycerol-3-phosphate acyltransferase epsilon

Proteins:
Glycerol-3-phosphate dehydrogenase [NAD(+)], cytoplasmic (GPD1, P21695); 1-Acyl-sn-glycerol-3-phosphate acyltransferase epsilon (AGPAT5, Q9NUQ2); Phosphatidate cytidylyltransferase 2 (CDS2, O95674); CDP-diacylglycerol--glycerol-3-phosphate 3-phosphatidyltransferase, mitochondrial (PGS1, Q32NB8); Phosphatidylglycerophosphatase and protein-tyrosine phosphatase 1 (PTPMT1, Q8WUK0); Cardiolipin synthase (CRLS1, Q9UJA2); Glycerol-3-phosphate acyltransferase

Genes in the diagram:
GPAM

Metabolites:
CDP-DG(18:0/24:0); Coenzyme A; Cytidine monophosphate; Cytidine triphosphate; Decanoyl-CoA; Dihydroxyacetone phosphate; Glycerol 3-phosphate; Heptadecanoyl-CoA; Hydrogen Ion; LysoPA(10:0/0:0); NAD; NADH; PA(10:0/17:0); PG(16:0/16:0); Phosphate; Pyrophosphate; Water

References:
PMID 16678169, PMID 21173190, PMID 22409430, PMID 18238778, PMID 16460752, PMID 24549054, PMID 7772607, PMID 14702039, PMID 17974005